One subsystem of AGORA2 Escherichia coli MS 196 1, a genome-scale metabolic model of Escherichia coli MS 196 1, version 2.01: 6 reactions and 6 genes.

1. UDP-apiose:apigenin 7-O-beta-D-glucoside 2-O-beta-D-apiofuranosyltransferase
   Apigenin 7-O-beta-D-glucoside + UDP-apiose <-> Apigenin 7-O-[beta-D-apiosyl-(1->2)-beta-D-glucoside] + H+ + UDP  (cytosol)
   Genes: HMPREF9551_RS12060

2. ATP:L-arabinose 1-phosphotransferase
   L-arabinose + ATP <-> ADP + beta-L-Arabinose 1-phosphate  (cytosol)
   Genes: HMPREF9551_RS14660 or WP_000144073.1

3. a-galactosidase (melibiose), EC 3.2.1.22
   H2O + Melibiose -> D-Galactose + D-glucose  (cytosol)
   Genes: HMPREF9551_RS23730
   MetaNetX MNXR93706

4. a-galactosidase (stachyose), EC 3.2.1.22
   H2O + Stachyose <-> D-Galactose + Raffinose  (cytosol)
   Genes: HMPREF9551_RS23730
   MetaNetX MNXR35877

5. Raffinose galactohydrolase, EC 3.2.1.22
   H2O + Raffinose -> D-Galactose + Sucrose  (cytosol)
   Genes: HMPREF9551_RS23730
   MetaNetX MNXR32322

6. sucrose hydrolyzing enzyme, EC 3.2.1.26
   H2O + Sucrose -> D-Fructose + D-glucose  (cytosol)
   Genes: WP_000648963.1 or HMPREF9551_RS09535
   MetaNetX MNXR93687

Subsystem: Plant polysaccharide degradation